One subsystem of GCA_042849935.1 (dienerlab/2026_strain_course), a genome-scale metabolic model of an organism or community that the file does not name: 24 reactions and 9 genes.

1. L-serine ammonia-lyase, EC 4.3.1.19
   L-Serine → Pyruvate + NH3  (cytosol)
   Genes: BAABZL010000001_1_5295
   KEGG R00220, R00223; MetaNetX MNXR104339

2. pyruvate:pyruvate acetaldehydetransferase (decarboxylating), EC 2.2.1.6
   H+ + 2 Pyruvate → CO2 + ALCTT  (cytosol)
   Genes: BAABZL010000001_1_1021
   KEGG R00006; MetaNetX MNXR106335

3. 2-Acetolactate pyruvate-lyase (carboxylating), EC 2.2.1.6
   ALCTT + TPP ⇌ Pyruvate + 2-Hydroxyethyl-ThPP  (cytosol)
   Genes: BAABZL010000001_1_1021
   KEGG R03050; MetaNetX MNXR107912

4. pyruvate:thiamin diphosphate acetaldehydetransferase (decarboxylating), EC 2.2.1.6
   H+ + Pyruvate + TPP → CO2 + 2-Hydroxyethyl-ThPP  (cytosol)
   Genes: BAABZL010000001_1_1021
   KEGG R00014; MetaNetX MNXR102428

5. (S)-2-Aceto-2-hydroxybutanoate pyruvate-lyase (carboxylating), EC 2.2.1.6
   2-Hydroxyethyl-ThPP + 2-Oxobutyrate ⇌ TPP + 2-Aceto-2-hydroxybutanoate  (cytosol)
   Genes: BAABZL010000001_1_1021

6. (S)-2-Acetolactate pyruvate-lyase (carboxylating), EC 2.2.1.6
   TPP + (2S)-2-hydroxy-2-methyl-3-oxobutanoate ⇌ Pyruvate + 2-Hydroxyethyl-ThPP  (cytosol)
   Genes: BAABZL010000001_1_1021

7. pyruvate:2-oxobutanoate acetaldehydetransferase (decarboxylating), EC 2.2.1.6
   H+ + Pyruvate + 2-Oxobutyrate → CO2 + 2-Aceto-2-hydroxybutanoate  (cytosol)
   Genes: BAABZL010000001_1_1021

8. (S)-2-Aceto-2-hydroxybutanoate:NADP+ oxidoreductase (isomerizing), EC 1.1.1.86
   2-Aceto-2-hydroxybutanoate ⇌ (R)-3-Hydroxy-3-methyl-2-oxopentanoate  (cytosol)
   Genes: BAABZL010000001_1_3597

9. (R)-2,3-Dihydroxy-3-methylpentanoate:NADP+ oxidoreductase (isomerizing), EC 1.1.1.86
   NADP + 2,3-Dihydroxy-3-methylvalerate ⇌ H+ + NADPH + (R)-3-Hydroxy-3-methyl-2-oxopentanoate  (cytosol)
   Genes: BAABZL010000001_1_3597

10. ketol-acid reductoisomerase (2-Acetolactate), EC 1.1.1.86
   H+ + NADPH + 2-Aceto-2-hydroxybutanoate ⇌ NADP + 2,3-Dihydroxy-3-methylvalerate  (cytosol)
   Genes: BAABZL010000001_1_3597

11. (R)-2,3-Dihydroxy-3-methylpentanoate hydro-lyase, EC 4.2.1.9
   2,3-Dihydroxy-3-methylvalerate → H2O + 3MOP  (cytosol)
   Genes: BAABZL010000001_1_1020 or BAABZL010000001_1_2177 or BAABZL010000001_1_5210 or BAABZL010000001_1_889

12. L-Isoleucine:2-oxoglutarate aminotransferase, EC 2.6.1.42
   2-Oxoglutarate + L-Isoleucine ⇌ L-Glutamate + 3MOP  (cytosol)
   Genes: BAABZL010000001_1_5141
   KEGG R02199; MetaNetX MNXR96228

13. L-Leucine:2-oxoglutarate aminotransferase, EC 2.6.1.42
   2-Oxoglutarate + L-Leucine ⇌ L-Glutamate + 4MOP  (cytosol)
   Genes: BAABZL010000001_1_5141
   KEGG R01090; MetaNetX MNXR96229

14. L-Valine:2-oxoglutarate aminotransferase, EC 2.6.1.42
   2-Oxoglutarate + L-Valine ⇌ L-Glutamate + 3-Methyl-2-oxobutanoate  (cytosol)
   Genes: BAABZL010000001_1_5141
   KEGG R01214; MetaNetX MNXR96230

15. dihydroxy-acid dehydratase (2,3-dihydroxy-3-methylpentanoate), EC 4.2.1.9
   2,3-Dihydroxy-3-methylvalerate → H2O + (R)-2-Oxo-3-methylpentanoate  (cytosol)
   Genes: BAABZL010000001_1_1020 or BAABZL010000001_1_2177 or BAABZL010000001_1_5210 or BAABZL010000001_1_889

16. pyruvate:pyruvate acetaldehydetransferase (decarboxylating), EC 2.2.1.6
   H+ + 2 Pyruvate → CO2 + (2S)-2-hydroxy-2-methyl-3-oxobutanoate  (cytosol)
   Genes: BAABZL010000001_1_1021

17. (R)-2,3-Dihydroxy-3-methylbutanoate:NADP+ oxidoreductase (isomerizing), EC 1.1.1.86
   NADP + (2R)-2,3-dihydroxy-3-methylbutanoate ⇌ H+ + NADPH + (2S)-2-hydroxy-2-methyl-3-oxobutanoate  (cytosol)
   Genes: BAABZL010000001_1_3597

18. (S)-2-Acetolactate methylmutase, EC 1.1.1.86
   (2S)-2-hydroxy-2-methyl-3-oxobutanoate ⇌ 2-Oxo-3-hydroxyisovalerate  (cytosol)
   Genes: BAABZL010000001_1_3597

19. (R)-2,3-Dihydroxy-3-methylbutanoate:NADP+ oxidoreductase (isomerizing), EC 1.1.1.86
   NADP + 2,3-Dihydroxy-isovalerate ⇌ H+ + NADPH + 2-Oxo-3-hydroxyisovalerate  (cytosol)
   Genes: BAABZL010000001_1_3597

20. 2,3-Dihydroxy-3-methylbutanoate:NADP+ oxidoreductase (isomerizing), EC 1.1.1.86
   H+ + ALCTT + NADPH → NADP + 2,3-Dihydroxy-isovalerate  (cytosol)
   Genes: BAABZL010000001_1_3597
   KEGG R03051; MetaNetX MNXR107913

21. 2,3-Dihydroxy-3-methylbutanoate hydro-lyase, EC 4.2.1.9
   2,3-Dihydroxy-isovalerate → H2O + 3-Methyl-2-oxobutanoate  (cytosol)
   Genes: BAABZL010000001_1_1020 or BAABZL010000001_1_2177 or BAABZL010000001_1_5210 or BAABZL010000001_1_889
   KEGG R01209; MetaNetX MNXR106867

22. L-threonine ammonia-lyase (2-oxobutanoate-forming), EC 4.3.1.19
   L-Threonine → NH3 + 2-Oxobutyrate  (cytosol)
   Genes: BAABZL010000001_1_2827
   KEGG R00996; MetaNetX MNXR104714

23. (R)-2,3-Dihydroxy-3-methylbutanoate hydro-lyase, EC 4.2.1.9
   (2R)-2,3-dihydroxy-3-methylbutanoate → H2O + 3-Methyl-2-oxobutanoate  (cytosol)
   Genes: BAABZL010000001_1_1020 or BAABZL010000001_1_2177 or BAABZL010000001_1_5210 or BAABZL010000001_1_889

24. 2-iminopropanoate deaminase, EC 3.5.99.10
   H2O + 2-iminiopropanoate → Pyruvate + NH3  (cytosol)

Genes: BAABZL010000001_1_1021, BAABZL010000001_1_5295, BAABZL010000001_1_2827, BAABZL010000001_1_5141, BAABZL010000001_1_1020, BAABZL010000001_1_2177, BAABZL010000001_1_5210, BAABZL010000001_1_889, BAABZL010000001_1_3597

Subsystem: L-isoleucine biosynthesis I (from threonine)